D-sorbitol degradation I in an organism or community that the file does not name
Subsystem of GCA_003479805.1 (dienerlab/2026_strain_course), a genome-scale metabolic model of an organism or community that the file does not name. It holds 3 reactions.

- ATP + D-Fructose -> H+ + ADP + D-fructose-6-phosphate in the cytosol. ATP:D-fructose 6-phosphotransferase (EC 2.7.1.4), no gene assigned.
- ATP + D-Fructose -> H+ + ADP + 6-O-phosphonato-beta-D-fructofuranose in the cytosol. ATP:D-fructose 6-phosphotransferase (EC 2.7.1.4), no gene assigned.
- ATP + FRUCTOSE -> H+ + ADP + 6-O-phosphonato-beta-D-fructofuranose in the cytosol. ATP:D-fructose 6-phosphotransferase (EC 2.7.1.4), no gene assigned.